Pentose phosphate pathway in Streptococcus mutans serotype c (strain ATCC 700610 / UA159)
Subsystem of Path2Models BMID000000141469, a genome-scale metabolic model of Streptococcus mutans serotype c (strain ATCC 700610 / UA159). It holds 22 reactions and 26 genes.
The model assigns no subsystems; reactions are grouped by the KEGG pathway of their KEGG reaction, so a group may be only a fragment of its pathway. Arrows are two-way because the pipeline did not curate directions.

reaction | equation | compartment | EC | gene rule | PMID
MNXR2184_i: D-fructose-1,6-bisphosphate D-glyceraldehyde-3-phosphate-lyase (glycerone-phosphate-forming) | D-fructofuranose 1,6-bisphosphate(4-) ⇌ D-glyceraldehyde 3-phosphate + glycerone phosphate | intracellular | 4.1.2.13 | SMU_99 or MetaCyc_GC7Z_110_MONOMER | -
MNXR6972_i: D-glyceraldehyde 3-phosphate:NADP+ oxidoreductase | H2O + NADP(+) + D-glyceraldehyde 3-phosphate ⇌ 2 H(+) + 3-phospho-D-glycerate + NADPH | intracellular | 1.2.1.9 | SMU_676 or MetaCyc_GC7Z_660_MONOMER | -
MNXR1794_i: 2-deoxy-D-ribose-5-phosphate acetaldehyde-lyase (D-glyceraldehyde-3-phosphate-forming) | D-glyceraldehyde 3-phosphate + acetaldehyde ⇌ 2-deoxy-D-ribofuranose 5-phosphate(2-) | intracellular | 4.1.2.4 | SMU_1123 or MetaCyc_GC7Z_1066_MONOMER | -
MNXR4396_i: 2-deoxy-D-ribose 1-phosphate 1,5-phosphomutase | 2-deoxy-alpha-D-ribose 1-phosphate(2-) ⇌ 2-deoxy-D-ribofuranose 5-phosphate(2-) | intracellular | 5.4.2.7 | SMU_1233 or MetaCyc_GC7Z_1171_MONOMER | -
MNXR56324_i: Sedoheptulose-7-phosphate:D-glyceraldehyde-3-phosphate glycolaldehyde transferase | sedoheptulose 7-phosphate(2-) + D-glyceraldehyde 3-phosphate ⇌ D-xylulose 5-phosphate(2-) + D-ribose 5-phosphate | intracellular | 2.2.1.1 | SMU_291 or MetaCyc_GC7Z_301_MONOMER | -
MNXR55861_i: ATP:D-ribose-5-phosphate diphosphotransferase | H(+) + AMP + 5-phosphoribosyl diphosphate ⇌ ATP + D-ribose 5-phosphate | intracellular | 2.7.6.1 | SMU_1050 or SMU_23 or MetaCyc_GC7Z_40_MONOMER or MetaCyc_GC7Z_998_MONOMER | -
MNXR55844_i: D-Ribose 1,5-phosphomutase | alpha-D-ribose 1-phosphate(2-) ⇌ D-ribose 5-phosphate | intracellular | 5.4.2.2, 5.4.2.7 | SMU_1233 or SMU_1077 or MetaCyc_GC7Z_1171_MONOMER | -
MNXR55894_i: D-ribose-5-phosphate aldose-ketose-isomerase | D-ribulose 5-phosphate(2-) ⇌ D-ribose 5-phosphate | intracellular | 5.3.1.20, 5.3.1.6 | SMU_1234 or MetaCyc_GC7Z_1172_MONOMER | -
MNXR4653_i: D-Ribulose-5-phosphate 3-epimerase | D-xylulose 5-phosphate(2-) ⇌ D-ribulose 5-phosphate(2-) | intracellular | 5.1.3.1 | SMU_352 or MetaCyc_GC7Z_358_MONOMER | -
MNXR2793_i: 6-phospho-D-gluconate:NADP+ 2-oxidoreductase (decarboxylating) | CO(2) + D-ribulose 5-phosphate(2-) + NADPH ⇌ 6-phosphonatooxy-D-gluconate + NADP(+) | intracellular | 1.1.1.-, 1.1.1.44 | - | -
MNXR4190_i: 6-Phospho-D-glucono-1,5-lactone lactonohydrolase | H2O + 6-O-phosphono-D-glucono-1,5-lactone ⇌ H(+) + 6-phosphonatooxy-D-gluconate | intracellular | 3.1.1.31 | - | -
MNXR2456_i: D-glucose-6-phosphate:NADP+ 1-oxidoreductase | H(+) + 6-O-phosphono-D-glucono-1,5-lactone + NADPH ⇌ NADP(+) + beta-D-glucose 6-phosphate(2-) | intracellular | 1.1.1.49 | - | -
MNXR6501_i: alpha-D-Glucose 6-phosphate ketol-isomerase | alpha-D-glucose 6-phosphate(2-) ⇌ beta-D-glucose 6-phosphate(2-) | intracellular | 5.1.3.15, 5.3.1.9 | SMU_307 | -
MNXR35646_i: D-Fructose 6-phosphate:D-glyceraldehyde-3-phosphate glycolaldehyde transferase | D-xylulose 5-phosphate(2-) + D-erythrose 4-phosphate(2-) ⇌ D-glyceraldehyde 3-phosphate + beta-D-fructofuranose 6-phosphate(2-) | intracellular | 2.2.1.1 | SMU_291 or MetaCyc_GC7Z_301_MONOMER | -
MNXR35645_i: sedoheptulose-7-phosphate:D-glyceraldehyde-3-phosphate glyceronetransferase | D-erythrose 4-phosphate(2-) + beta-D-fructofuranose 6-phosphate(2-) ⇌ sedoheptulose 7-phosphate(2-) + D-glyceraldehyde 3-phosphate | intracellular | 2.2.1.2 | MetaCyc_GC7Z_489_MONOMER | -
MNXR5894_i: D-Xylulose 5-phosphate D-glyceraldehyde-3-phosphate-lyase (adding phosphate; acetyl-phosphate-forming) | H2O + acetyl phosphate(2-) + D-glyceraldehyde 3-phosphate ⇌ D-xylulose 5-phosphate(2-) + phosphate | intracellular | 4.1.2.22, 4.1.2.9 | - | -
MNXR39694_i: ATP:D-fructose-6-phosphate 1-phosphotransferase | H(+) + D-fructofuranose 1,6-bisphosphate(4-) + ADP ⇌ ATP + beta-D-fructofuranose 6-phosphate(2-) | intracellular | 2.7.1.11 | SMU_1191 or MetaCyc_GC7Z_1130_MONOMER | -
MNXR35757_i: alpha-D-Glucose 6-phosphate ketol-isomerase | beta-D-fructofuranose 6-phosphate(2-) ⇌ alpha-D-glucose 6-phosphate(2-) | intracellular | 5.3.1.9 | SMU_307 or MetaCyc_GC7Z_316_MONOMER | -
MNXR39683_i: D-Fructose-1,6-bisphosphate 1-phosphohydrolase | H2O + D-fructofuranose 1,6-bisphosphate(4-) ⇌ beta-D-fructofuranose 6-phosphate(2-) + phosphate | intracellular | 3.1.3.11 | SMU_1191 or MetaCyc_GC7Z_430_MONOMER | -
MNXR39702_i: ADP:D-fructose-6-phosphate 1-phosphotransferase | H(+) + AMP + D-fructofuranose 1,6-bisphosphate(4-) ⇌ ADP + beta-D-fructofuranose 6-phosphate(2-) | intracellular | 2.7.1.146 | SMU_1191 | -
MNXR5689_i: D-Glucono-1,5-lactone lactonohydrolase | H2O + D-glucono-1,5-lactone ⇌ H(+) + D-gluconate | intracellular | 3.1.1.17 | - | -
MNXR2757_i: ATP:(R)-glycerate 2-phosphotransferase | H(+) + 2-phospho-D-glycerate + ADP ⇌ D-glycerate + ATP | intracellular | 2.7.1.165, 2.7.1.31 | MetaCyc_GC7Z_1187_MONOMER | -